Pathway: Metabolic pathways - Cupriavidus malaysiensis (part 5 of 10)
KEGG pathway cup01100
Organism: Cupriavidus malaysiensis (Prokaryotes > Bacteria > Betaproteobacteria > Cupriavidus)
Derived from the reference map by orthology, which does not show that the pathway is active here.
Only part of this genome's gene assignments is listed here.

Methionine biosynthesis, aspartate => homoserine => methionine (module M00017, partly present):
(4) L-Homoserine <=> O-Succinyl-L-homoserine. Succinyl-CoA + L-Homoserine <=> CoA + O-Succinyl-L-homoserine (R01777, EC 2.3.1.46). Catalysed by homoserine O-acetyltransferase/O-succinyltransferase: BKK80_02775.
(5) O-Succinyl-L-homoserine <=> L-Cystathionine. Reaction R03260.
(6) From the product of step 3: L-Homoserine <=> O-Phospho-L-homoserine. Reaction R01771 (BKK80_16355), as in step 4 of module M00018.
(7) O-Phospho-L-homoserine <=> L-Cystathionine. Reaction R13363.
(8) L-Cystathionine <=> L-Homocysteine. L-Cystathionine + H2O <=> L-Homocysteine + Ammonia + Pyruvate (R01286, EC 4.4.1.13). Catalysed by cysteine-S-conjugate beta-lyase: BKK80_11360, BKK80_12810.
(9) L-Homocysteine <=> L-Methionine. 5-Methyltetrahydrofolate + L-Homocysteine <=> Tetrahydrofolate + L-Methionine (R00946, EC 2.1.1.13). Catalysed by 5-methyltetrahydrofolate--homocysteine methyltransferase: BKK80_02465. Alternatively: 5-Methyltetrahydropteroyltri-L-glutamate + L-Homocysteine <=> Tetrahydropteroyltri-L-glutamate + L-Methionine (R04405, EC 2.1.1.14). Catalysed by 5-methyltetrahydropteroyltriglutamate--homocysteine methyltransferase: BKK80_12125.

Pimeloyl-ACP biosynthesis, BioC-BioH pathway, malonyl-ACP => pimeloyl-ACP (module M00572, partly present):
(1) Malonyl-[acyl-carrier protein] <=> Malonyl-[acp] methyl ester. S-Adenosyl-L-methionine + Malonyl-[acyl-carrier protein] <=> S-Adenosyl-L-homocysteine + Malonyl-[acp] methyl ester (R09543, EC 2.1.1.197). Catalysed by malonyl-CoA O-methyltransferase: BKK80_03450.
(2) Malonyl-[acp] methyl ester <=> 3-Ketoglutaryl-[acp] methyl ester. Malonyl-[acp] methyl ester + Malonyl-[acyl-carrier protein] <=> 3-Ketoglutaryl-[acp] methyl ester + CO2 + Acyl-carrier protein (R10115, EC 2.3.1.179, 2.3.1.41). Catalysed by 3-oxoacyl-[acyl-carrier-protein] synthase I: BKK80_27730, BKK80_29360; 3-oxoacyl-[acyl-carrier-protein] synthase II: BKK80_15590, BKK80_23870, BKK80_29345.
(3) 3-Ketoglutaryl-[acp] methyl ester <=> 3-Hydroxyglutaryl-[acp] methyl ester. 3-Ketoglutaryl-[acp] methyl ester + NADPH + H+ <=> 3-Hydroxyglutaryl-[acp] methyl ester + NADP+ (R10116, EC 1.1.1.100). Catalysed by 3-oxoacyl-[acyl-carrier protein] reductase: fabG, BKK80_06700, BKK80_18225, BKK80_21490, BKK80_22930, BKK80_24065, BKK80_29350, BKK80_31535, BKK80_33105.
(4) 3-Hydroxyglutaryl-[acp] methyl ester <=> Enoylglutaryl-[acp] methyl ester. 3-Hydroxyglutaryl-[acp] methyl ester <=> Enoylglutaryl-[acp] methyl ester + H2O (R10117, EC 4.2.1.59). Catalysed by 3-hydroxyacyl-[acyl-carrier-protein] dehydratase: BKK80_10085, BKK80_27345.
(5) Enoylglutaryl-[acp] methyl ester <=> Glutaryl-[acp] methyl ester. Enoylglutaryl-[acp] methyl ester + NADPH + H+ <=> Glutaryl-[acp] methyl ester + NADP+ (R10118, EC 1.3.1.10). Catalysed by enoyl-[acyl-carrier protein] reductase I: BKK80_05145, BKK80_15025.
(6) Glutaryl-[acp] methyl ester <=> 3-Ketopimeloyl-[acp] methyl ester. Glutaryl-[acp] methyl ester + Malonyl-[acyl-carrier protein] <=> 3-Ketopimeloyl-[acp] methyl ester + CO2 + Acyl-carrier protein (R10119, EC 2.3.1.179, 2.3.1.41). Catalysed by 3-oxoacyl-[acyl-carrier-protein] synthase I: BKK80_27730, BKK80_29360; 3-oxoacyl-[acyl-carrier-protein] synthase II: BKK80_15590, BKK80_23870, BKK80_29345.
(7) 3-Ketopimeloyl-[acp] methyl ester <=> 3-Hydroxypimeloyl-[acp] methyl ester. 3-Ketopimeloyl-[acp] methyl ester + NADPH + H+ <=> 3-Hydroxypimeloyl-[acp] methyl ester + NADP+ (R10120, EC 1.1.1.100). Catalysed by 3-oxoacyl-[acyl-carrier protein] reductase: fabG, BKK80_06700, BKK80_18225, BKK80_21490, BKK80_22930, BKK80_24065, BKK80_29350, BKK80_31535, BKK80_33105.
(8) 3-Hydroxypimeloyl-[acp] methyl ester <=> Enoylpimeloyl-[acp] methyl ester. 3-Hydroxypimeloyl-[acp] methyl ester <=> Enoylpimeloyl-[acp] methyl ester + H2O (R10121, EC 4.2.1.59). Catalysed by 3-hydroxyacyl-[acyl-carrier-protein] dehydratase: BKK80_10085, BKK80_27345.
(9) Enoylpimeloyl-[acp] methyl ester <=> Pimeloyl-[acyl-carrier protein] methyl ester. Enoylpimeloyl-[acp] methyl ester + NADPH + H+ <=> Pimeloyl-[acyl-carrier protein] methyl ester + NADP+ (R10122, EC 1.3.1.10). Catalysed by enoyl-[acyl-carrier protein] reductase I: BKK80_05145, BKK80_15025.
(10) Pimeloyl-[acyl-carrier protein] methyl ester <=> Pimeloyl-[acyl-carrier protein]. Reaction R09725.

Ubiquinone biosynthesis, prokaryotes, chorismate (+ polyprenyl-PP) => ubiquinol (module M00117, partly present):
(1) Chorismate <=> 4-Hydroxybenzoate. 4-Hydroxybenzoate + Pyruvate <=> Chorismate (R01302, EC 4.1.3.40). Catalysed by chorismate lyase: BKK80_18230.
(2) 4-Hydroxybenzoate + all-trans-Polyprenyl diphosphate <=> 4-Hydroxy-3-polyprenylbenzoate. all-trans-Polyprenyl diphosphate + 4-Hydroxybenzoate <=> 4-Hydroxy-3-polyprenylbenzoate + Diphosphate (R05000, EC 2.5.1.39). Catalysed by 4-hydroxybenzoate polyprenyltransferase: BKK80_17930.
(3) 4-Hydroxy-3-polyprenylbenzoate <=> 2-Polyprenylphenol. 2-Polyprenylphenol + CO2 <=> 4-Hydroxy-3-polyprenylbenzoate (R04985, EC 4.1.1.98). Catalysed by 4-hydroxy-3-polyprenylbenzoate decarboxylase: BKK80_16790; flavin prenyltransferase: BKK80_19085.
(4) 2-Polyprenylphenol <=> 2-Polyprenyl-6-hydroxyphenol. Reaction R08768.
(5) 2-Polyprenyl-6-hydroxyphenol <=> 2-Polyprenyl-6-methoxyphenol. 2-Polyprenyl-6-hydroxyphenol + S-Adenosyl-L-methionine <=> 2-Polyprenyl-6-methoxyphenol + S-Adenosyl-L-homocysteine (R08769, EC 2.1.1.222). Catalysed by 2-polyprenyl-6-hydroxyphenyl methylase / 3-demethylubiquinone-9 3-methyltransferase: BKK80_06325.
(6) 2-Polyprenyl-6-methoxyphenol <=> 2-Methoxy-6-all-trans-polyprenyl-1,4-benzoquinol. 2-Polyprenyl-6-methoxyphenol + Oxygen <=> 2-Methoxy-6-all-trans-polyprenyl-1,4-benzoquinol + H2O (R12658, EC 1.14.13.-). Catalysed by 2-octaprenyl-6-methoxyphenol hydroxylase: BKK80_04235.
(7) 2-Methoxy-6-all-trans-polyprenyl-1,4-benzoquinol <=> 5-Methoxy-2-methyl-3-(all-trans-polyprenyl)benzene-1,4-diol. S-Adenosyl-L-methionine + 2-Methoxy-6-all-trans-polyprenyl-1,4-benzoquinol <=> S-Adenosyl-L-homocysteine + 5-Methoxy-2-methyl-3-(all-trans-polyprenyl)benzene-1,4-diol (R09737, EC 2.1.1.201). Catalysed by demethylmenaquinone methyltransferase / 2-methoxy-6-polyprenyl-1,4-benzoquinol methylase: BKK80_03940.
(8) 5-Methoxy-2-methyl-3-(all-trans-polyprenyl)benzene-1,4-diol <=> 3-Demethylubiquinol. 5-Methoxy-2-methyl-3-(all-trans-polyprenyl)benzene-1,4-diol + Reduced acceptor + Oxygen <=> 3-Demethylubiquinol + Acceptor + H2O (R12067, EC 1.14.99.60). Catalysed by 3-demethoxyubiquinol 3-hydroxylase: BKK80_18635.
(9) 3-Demethylubiquinol <=> Ubiquinol. S-Adenosyl-L-methionine + 3-Demethylubiquinol <=> S-Adenosyl-L-homocysteine + Ubiquinol (R12657, EC 2.1.1.64). Catalysed by 2-polyprenyl-6-hydroxyphenyl methylase / 3-demethylubiquinone-9 3-methyltransferase: BKK80_06325.

C5 isoprenoid biosynthesis, non-mevalonate pathway (module M00096, partly present):
(1) D-Glyceraldehyde 3-phosphate + Pyruvate <=> 1-Deoxy-D-xylulose 5-phosphate. Pyruvate + D-Glyceraldehyde 3-phosphate <=> 1-Deoxy-D-xylulose 5-phosphate + CO2 (R05636, EC 2.2.1.7). Catalysed by 1-deoxy-D-xylulose-5-phosphate synthase: BKK80_16295.
(2) 1-Deoxy-D-xylulose 5-phosphate <=> 2-C-Methyl-D-erythritol 4-phosphate. 2-C-Methyl-D-erythritol 4-phosphate + NADP+ <=> 1-Deoxy-D-xylulose 5-phosphate + NADPH + H+ (R05688, EC 1.1.1.267). Catalysed by 1-deoxy-D-xylulose-5-phosphate reductoisomerase: BKK80_10060.
(3) 2-C-Methyl-D-erythritol 4-phosphate <=> 4-(Cytidine 5'-diphospho)-2-C-methyl-D-erythritol. 2-C-Methyl-D-erythritol 4-phosphate + CTP <=> 4-(Cytidine 5'-diphospho)-2-C-methyl-D-erythritol + Diphosphate (R05633, EC 2.7.7.60). Catalysed by 2-C-methyl-D-erythritol 4-phosphate cytidylyltransferase: BKK80_11950.
(4) 4-(Cytidine 5'-diphospho)-2-C-methyl-D-erythritol <=> 2-Phospho-4-(cytidine 5'-diphospho)-2-C-methyl-D-erythritol. 4-(Cytidine 5'-diphospho)-2-C-methyl-D-erythritol + ATP <=> 2-Phospho-4-(cytidine 5'-diphospho)-2-C-methyl-D-erythritol + ADP (R05634, EC 2.7.1.148). Catalysed by 4-diphosphocytidyl-2-C-methyl-D-erythritol kinase: BKK80_03595.
(5) 2-Phospho-4-(cytidine 5'-diphospho)-2-C-methyl-D-erythritol <=> 2-C-Methyl-D-erythritol 2,4-cyclodiphosphate. 2-Phospho-4-(cytidine 5'-diphospho)-2-C-methyl-D-erythritol <=> 2-C-Methyl-D-erythritol 2,4-cyclodiphosphate + CMP (R05637, EC 4.6.1.12). Catalysed by 2-C-methyl-D-erythritol 2,4-cyclodiphosphate synthase: BKK80_11945.
(6) 2-C-Methyl-D-erythritol 2,4-cyclodiphosphate <=> 1-Hydroxy-2-methyl-2-butenyl 4-diphosphate. 2-C-Methyl-D-erythritol 2,4-cyclodiphosphate + 2 Reduced ferredoxin <=> 1-Hydroxy-2-methyl-2-butenyl 4-diphosphate + H2O + 2 Oxidized ferredoxin (R08689, EC 1.17.7.1). Catalysed by (E)-4-hydroxy-3-methylbut-2-enyl-diphosphate synthase: BKK80_14780. Alternatively: 1-Hydroxy-2-methyl-2-butenyl 4-diphosphate + H2O + Oxidized flavodoxin <=> 2-C-Methyl-D-erythritol 2,4-cyclodiphosphate + Reduced flavodoxin (R10859, EC 1.17.7.3). Catalysed by (E)-4-hydroxy-3-methylbut-2-enyl-diphosphate synthase: BKK80_14780.
(7) 1-Hydroxy-2-methyl-2-butenyl 4-diphosphate <=> Isopentenyl diphosphate. 1-Hydroxy-2-methyl-2-butenyl 4-diphosphate + 2 Reduced ferredoxin + 2 H+ <=> Isopentenyl diphosphate + 2 Oxidized ferredoxin + H2O (R05884, EC 1.17.7.4). Catalysed by 4-hydroxy-3-methylbut-2-en-1-yl diphosphate reductase: BKK80_17570, BKK80_29850.
(8) Isopentenyl diphosphate <=> Dimethylallyl diphosphate. Reaction R01123.

Heme biosynthesis, bacteria, glutamyl-tRNA => coproporphyrin III => heme (module M00926, partly present):
(1) L-Glutamyl-tRNA(Glu) <=> (S)-4-Amino-5-oxopentanoate. Reaction R04109 (BKK80_19060), as in step 2 of module M00121.
(2) (S)-4-Amino-5-oxopentanoate <=> 5-Aminolevulinate. Reaction R02272 (BKK80_06115), as in step 3 of module M00121.
(3) 5-Aminolevulinate <=> Porphobilinogen. Reaction R00036 (BKK80_19565), as in step 4 of module M00121.
(4) Porphobilinogen <=> Hydroxymethylbilane. Reaction R00084 (BKK80_17135), as in step 5 of module M00121.
(5) Hydroxymethylbilane <=> Uroporphyrinogen III. Reaction R03165 (BKK80_17130), as in step 6 of module M00121.
(6) Uroporphyrinogen III <=> Coproporphyrinogen III. Reaction R03197 (BKK80_00605), as in step 7 of module M00121.
(7) Coproporphyrinogen III <=> Coproporphyrin III. Coproporphyrinogen III + 3 Oxygen <=> Coproporphyrin III + 3 Hydrogen peroxide (R04178, EC 1.3.3.15). Catalysed by protoporphyrinogen/coproporphyrinogen III oxidase: BKK80_23305.
(8) Coproporphyrin III <=> Fe-coproporphyrin III. Fe-coproporphyrin III + 2 H+ <=> Coproporphyrin III + Fe2+ (R11329, EC 4.99.1.9). Catalysed by protoporphyrin/coproporphyrin ferrochelatase: BKK80_07840.
(9) Fe-coproporphyrin III <=> Heme. Reaction R11522.

Phenylacetate degradation, phenylaxetate => acetyl-CoA/succinyl-CoA (module M00878, partly present):
(1) Phenylacetic acid <=> Phenylacetyl-CoA. ATP + Phenylacetic acid + CoA <=> AMP + Diphosphate + Phenylacetyl-CoA (R02539, EC 6.2.1.30). Catalysed by phenylacetate-CoA ligase: BKK80_12540, BKK80_18785.
(2) Phenylacetyl-CoA <=> 2-(1,2-Epoxy-1,2-dihydrophenyl)acetyl-CoA. Phenylacetyl-CoA + Oxygen + NADPH + H+ <=> 2-(1,2-Epoxy-1,2-dihydrophenyl)acetyl-CoA + H2O + NADP+ (R09838, EC 1.14.13.149). Catalysed by ring-1,2-phenylacetyl-CoA epoxidase subunit PaaA: BKK80_12570, BKK80_19900, BKK80_25575; ring-1,2-phenylacetyl-CoA epoxidase subunit PaaC: BKK80_12560, BKK80_19910; ring-1,2-phenylacetyl-CoA epoxidase subunit PaaE: BKK80_12550.
(3) 2-(1,2-Epoxy-1,2-dihydrophenyl)acetyl-CoA <=> 2-Oxepin-2(3H)-ylideneacetyl-CoA (R09837, EC 5.3.3.18). Catalysed by 2-(1,2-epoxy-1,2-dihydrophenyl)acetyl-CoA isomerase: BKK80_00340, BKK80_18775, BKK80_21495, BKK80_23275, BKK80_25610.
(4) 2-Oxepin-2(3H)-ylideneacetyl-CoA <=> 3-Oxo-5,6-dehydrosuberyl-CoA semialdehyde. Reaction R09836.
(5) 3-Oxo-5,6-dehydrosuberyl-CoA semialdehyde <=> 3-Oxo-5,6-dehydrosuberyl-CoA. Reaction R09820.
(6) 3-Oxo-5,6-dehydrosuberyl-CoA <=> 5-Carboxy-2-pentenoyl-CoA. 3-Oxo-5,6-dehydrosuberyl-CoA + CoA <=> 5-Carboxy-2-pentenoyl-CoA + Acetyl-CoA (R09839, EC 2.3.1.223). Catalysed by 2-(1,2-epoxy-1,2-dihydrophenyl)acetyl-CoA isomerase: BKK80_00340, BKK80_18775, BKK80_21495, BKK80_23275, BKK80_25610.
(7) 5-Carboxy-2-pentenoyl-CoA <=> (3S)-3-Hydroxyadipyl-CoA. 5-Carboxy-2-pentenoyl-CoA + H2O <=> (3S)-3-Hydroxyadipyl-CoA (R06942, EC 4.2.1.17). Catalysed by enoyl-CoA hydratase: BKK80_18760.
(8) (3S)-3-Hydroxyadipyl-CoA <=> 3-Oxoadipyl-CoA. (3S)-3-Hydroxyadipyl-CoA + NAD+ <=> 3-Oxoadipyl-CoA + NADH + H+ (R06941, EC 1.1.1.157). Catalysed by 3-hydroxybutyryl-CoA dehydrogenase: BKK80_03205, BKK80_07585, BKK80_25295.
(9) 3-Oxoadipyl-CoA <=> Succinyl-CoA. Succinyl-CoA + Acetyl-CoA <=> CoA + 3-Oxoadipyl-CoA (R00829, EC 2.3.1.16). Catalysed by acetyl-CoA acyltransferase: BKK80_11480, BKK80_23415, BKK80_25525, BKK80_30200, BKK80_04020, BKK80_07325.

NAD biosynthesis, tryptophan => quinolinate => NAD (module M00912, partly present):
(1) L-Tryptophan <=> L-Formylkynurenine. L-Tryptophan + Oxygen <=> L-Formylkynurenine (R00678, EC 1.13.11.11). Catalysed by tryptophan 2,3-dioxygenase: BKK80_16635.
(2) L-Formylkynurenine <=> L-Kynurenine. L-Formylkynurenine + H2O <=> Formate + L-Kynurenine (R01959, EC 3.5.1.9). Catalysed by arylformamidase: BKK80_25115; arylformamidase: BKK80_16625.
(3) L-Kynurenine <=> 3-Hydroxy-L-kynurenine. Reaction R01960.
(4) 3-Hydroxy-L-kynurenine <=> 3-Hydroxyanthranilate. 3-Hydroxy-L-kynurenine + H2O <=> 3-Hydroxyanthranilate + L-Alanine (R02668, EC 3.7.1.3). Catalysed by kynureninase: BKK80_16630.
(5) 3-Hydroxyanthranilate <=> 2-Amino-3-carboxymuconate semialdehyde. 3-Hydroxyanthranilate + Oxygen <=> 2-Amino-3-carboxymuconate semialdehyde (R02665, EC 1.13.11.6). Catalysed by 3-hydroxyanthranilate 3,4-dioxygenase: BKK80_32985.
(6) 2-Amino-3-carboxymuconate semialdehyde <=> Quinolinate. Quinolinate + H2O <=> 2-Amino-3-carboxymuconate semialdehyde (R04293). Non-enzymatic.
(7) Quinolinate <=> Nicotinate D-ribonucleotide. Reaction R03348 (BKK80_17600), as in step 3 of module M00115.
(8) Nicotinate D-ribonucleotide <=> Deamino-NAD+. Reaction R03005 (BKK80_06605), as in step 4 of module M00115.
(9) Deamino-NAD+ <=> NAD+. Reaction R00257 (BKK80_06185), as in step 5 of module M00115.

Formaldehyde assimilation, serine pathway (module M00346, partly present):
(1) Glycine <=> L-Serine. 5,10-Methylenetetrahydrofolate + Glycine + H2O <=> Tetrahydrofolate + L-Serine (R00945, EC 2.1.2.1). Catalysed by glycine hydroxymethyltransferase: glyA (BKK80_16720).
(2) L-Serine <=> Hydroxypyruvate. Reaction R00588.
(3) Hydroxypyruvate <=> D-Glycerate. D-Glycerate + NAD+ <=> Hydroxypyruvate + NADH + H+ (R01388, EC 1.1.1.81). Catalysed by glyoxylate/hydroxypyruvate/2-ketogluconate reductase: BKK80_15690; glyoxylate/hydroxypyruvate reductase: BKK80_01955, BKK80_02630, BKK80_21515.
(4) D-Glycerate <=> 2-Phospho-D-glycerate. D-Glycerate + ATP <=> 2-Phospho-D-glycerate + ADP (R08572, EC 2.7.1.165). Catalysed by glycerate 2-kinase: BKK80_00395, BKK80_04105, BKK80_21540.
(5) 2-Phospho-D-glycerate <=> Phosphoenolpyruvate. Reaction R00658 (BKK80_08070), as in step 2 of module M00003.
(6) Phosphoenolpyruvate <=> Oxaloacetate. Reaction R00345 (BKK80_17140), as in step 3 of module M00173.
(7) Oxaloacetate <=> (S)-Malate. Reaction R00342 (BKK80_15905), as in step 10 of module M00009.
(8) (S)-Malate <=> L-Malyl-CoA. Reaction R01256.
(9) L-Malyl-CoA <=> Glyoxylate. Reaction R00473.
(10) Glyoxylate <=> Glycine. Reaction R00588.

De novo pyrimidine biosynthesis, glutamine (+ PRPP) => UMP (module M00051, partly present):
(1) L-Glutamine <=> Carbamoyl phosphate. 2 ATP + L-Glutamine + HCO3- + H2O <=> 2 ADP + Orthophosphate + L-Glutamate + Carbamoyl phosphate (R00575, EC 6.3.5.5). Catalysed by carbamoyl-phosphate synthase large subunit: BKK80_15145, BKK80_31855; carbamoyl-phosphate synthase small subunit: BKK80_15155.
(2) Carbamoyl phosphate <=> N-Carbamoyl-L-aspartate. Carbamoyl phosphate + L-Aspartate <=> Orthophosphate + N-Carbamoyl-L-aspartate (R01397, EC 2.1.3.2). Catalysed by aspartate carbamoyltransferase catalytic subunit: BKK80_17095.
(3) N-Carbamoyl-L-aspartate <=> (S)-Dihydroorotate. (S)-Dihydroorotate + H2O <=> N-Carbamoyl-L-aspartate (R01993, EC 3.5.2.3). Catalysed by dihydroorotase: BKK80_04110, BKK80_17090.
(4) (S)-Dihydroorotate <=> Orotate. (S)-Dihydroorotate + Quinone <=> Orotate + Hydroquinone (R01868, EC 1.3.5.2). Catalysed by dihydroorotate dehydrogenase: BKK80_12985.
(5) Orotate + 5-Phospho-alpha-D-ribose 1-diphosphate <=> Orotidine 5'-phosphate. Orotidine 5'-phosphate + Diphosphate <=> Orotate + 5-Phospho-alpha-D-ribose 1-diphosphate (R01870, EC 2.4.2.10). Catalysed by orotate phosphoribosyltransferase: BKK80_02820.
(6) Orotidine 5'-phosphate <=> UMP. Orotidine 5'-phosphate <=> UMP + CO2 (R00965, EC 4.1.1.23). Catalysed by orotidine-5'-phosphate decarboxylase: BKK80_18190.

Tryptophan metabolism, tryptophan => kynurenine => 2-aminomuconate (module M00038, partly present):
(1) L-Tryptophan <=> L-Formylkynurenine. Reaction R00678 (BKK80_16635), as in step 1 of module M00912.
(2) L-Formylkynurenine <=> L-Kynurenine. Reaction R01959 (BKK80_25115, BKK80_16625), as in step 2 of module M00912.
(3) L-Kynurenine <=> 3-Hydroxy-L-kynurenine. Reaction R01960.
(4) 3-Hydroxy-L-kynurenine <=> 3-Hydroxyanthranilate. Reaction R02668 (BKK80_16630), as in step 4 of module M00912.
(5) 3-Hydroxyanthranilate <=> 2-Amino-3-carboxymuconate semialdehyde. Reaction R02665 (BKK80_32985), as in step 5 of module M00912.
(6) 2-Amino-3-carboxymuconate semialdehyde <=> 2-Aminomuconate semialdehyde. 2-Amino-3-carboxymuconate semialdehyde <=> 2-Aminomuconate semialdehyde + CO2 (R04323, EC 4.1.1.45). Catalysed by aminocarboxymuconate-semialdehyde decarboxylase: BKK80_32980.
(7) 2-Aminomuconate semialdehyde <=> 2-Aminomuconate. 2-Aminomuconate semialdehyde + NAD+ + H2O <=> 2-Aminomuconate + H+ + NADH (R03889, EC 1.2.1.32). Catalysed by aminomuconate-semialdehyde/2-hydroxymuconate-6-semialdehyde dehydrogenase: BKK80_29235, BKK80_33010.

Xylene degradation, xylene => methylbenzoate (module M00537, partly present):
(1) p-Xylene <=> 4-Methylbenzyl alcohol. Reaction R05288.
(2) 4-Methylbenzyl alcohol <=> p-Tolualdehyde. 4-Methylbenzyl alcohol + NAD+ <=> p-Tolualdehyde + NADH + H+ (R05282, EC 1.1.1.90). Catalysed by aryl-alcohol dehydrogenase: BKK80_25110.
(3) p-Tolualdehyde <=> Toluate. p-Tolualdehyde + NADP+ + H2O <=> Toluate + NADPH + H+ (R05289, EC 1.2.1.28). Catalysed by benzaldehyde dehydrogenase (NAD): BKK80_12085, BKK80_22825.
(4) New starting compound: o-Xylene <=> 2-Methylbenzyl alcohol. Reaction R05442.
(5) 2-Methylbenzyl alcohol <=> 2-Methylbenzaldehyde. 2-Methylbenzyl alcohol + NAD+ <=> 2-Methylbenzaldehyde + NADH + H+ (R05348, EC 1.1.1.90). Catalysed by aryl-alcohol dehydrogenase: BKK80_25110.
(6) 2-Methylbenzaldehyde <=> o-Toluate. 2-Methylbenzaldehyde + NADP+ + H2O <=> o-Toluate + NADPH + H+ (R05663, EC 1.2.1.28). Catalysed by benzaldehyde dehydrogenase (NAD): BKK80_12085, BKK80_22825.
(7) New starting compound: m-Xylene <=> 3-Methylbenzyl alcohol. Reaction R05443.
(8) 3-Methylbenzyl alcohol <=> 3-Methylbenzaldehyde. 3-Methylbenzyl alcohol + NAD+ <=> 3-Methylbenzaldehyde + NADH + H+ (R05347, EC 1.1.1.90). Catalysed by aryl-alcohol dehydrogenase: BKK80_25110.
(9) 3-Methylbenzaldehyde <=> m-Methylbenzoate. 3-Methylbenzaldehyde + NADP+ + H2O <=> m-Methylbenzoate + NADPH + H+ (R05664, EC 1.2.1.28). Catalysed by benzaldehyde dehydrogenase (NAD): BKK80_12085, BKK80_22825.

Thiamine biosynthesis, prokaryotes, AIR (+ DXP/glycine) => TMP/TPP (module M00895, partly present):
(1) Sulfur-carrier protein <=> Adenylyl-[sulfur-carrier protein]. Reaction R07459.
(2) Adenylyl-[sulfur-carrier protein] <=> Thiocarboxy-[sulfur-carrier protein]. Reaction R07461.
(3) New starting compound: Glycine <=> Iminoglycine. Glycine + Oxygen <=> Iminoglycine + Hydrogen peroxide (R07463, EC 1.4.3.19). Catalysed by glycine oxidase: BKK80_02880.
(4) 1-Deoxy-D-xylulose 5-phosphate + Iminoglycine + Thiocarboxy-[sulfur-carrier protein] <=> 2-[(2R,5Z)-2-Carboxy-4-methylthiazol-5(2H)-ylidene]ethyl phosphate. 1-Deoxy-D-xylulose 5-phosphate + Iminoglycine + Thiocarboxy-[sulfur-carrier protein] <=> 2-[(2R,5Z)-2-Carboxy-4-methylthiazol-5(2H)-ylidene]ethyl phosphate + Sulfur-carrier protein + 2 H2O (R10247, EC 2.8.1.10). Catalysed by thiazole synthase: BKK80_02890.
(5) 2-[(2R,5Z)-2-Carboxy-4-methylthiazol-5(2H)-ylidene]ethyl phosphate <=> 2-(2-Carboxy-4-methylthiazol-5-yl)ethyl phosphate. Reaction R09977.
(6) New starting compound: Aminoimidazole ribotide <=> 4-Amino-2-methyl-5-(phosphooxymethyl)pyrimidine. Aminoimidazole ribotide + S-Adenosyl-L-methionine <=> 4-Amino-2-methyl-5-(phosphooxymethyl)pyrimidine + 5'-Deoxyadenosine + L-Methionine + Formate + CO (R03472, EC 4.1.99.17). Catalysed by phosphomethylpyrimidine synthase: BKK80_02875.
(7) 4-Amino-2-methyl-5-(phosphooxymethyl)pyrimidine <=> 4-Amino-5-hydroxymethyl-2-methylpyrimidine diphosphate. ATP + 4-Amino-2-methyl-5-(phosphooxymethyl)pyrimidine <=> ADP + 4-Amino-5-hydroxymethyl-2-methylpyrimidine diphosphate (R04509, EC 2.7.4.7). Catalysed by hydroxymethylpyrimidine/phosphomethylpyrimidine kinase: BKK80_02925.
(8) 4-Amino-5-hydroxymethyl-2-methylpyrimidine diphosphate + 2-(2-Carboxy-4-methylthiazol-5-yl)ethyl phosphate <=> Thiamin monophosphate. 4-Amino-5-hydroxymethyl-2-methylpyrimidine diphosphate + 2-(2-Carboxy-4-methylthiazol-5-yl)ethyl phosphate <=> Thiamin monophosphate + Diphosphate + CO2 (R10712, EC 2.5.1.3). Catalysed by thiamine-phosphate pyrophosphorylase: BKK80_02895.
(9) Thiamin monophosphate <=> Thiamin diphosphate. ATP + Thiamin monophosphate <=> ADP + Thiamin diphosphate (R00617, EC 2.7.4.16). Catalysed by thiamine-monophosphate kinase: BKK80_18175.

Pyridoxal phosphate biosynthesis, erythrose-4P => pyridoxal-P (module M00124, partly present):
(1) D-Erythrose 4-phosphate <=> 4-Phospho-D-erythronate. Reaction R01825.
(2) 4-Phospho-D-erythronate <=> 2-Oxo-3-hydroxy-4-phosphobutanoate. Reaction R04210.
(3) 2-Oxo-3-hydroxy-4-phosphobutanoate <=> O-Phospho-4-hydroxy-L-threonine. O-Phospho-4-hydroxy-L-threonine + 2-Oxoglutarate <=> 2-Oxo-3-hydroxy-4-phosphobutanoate + L-Glutamate (R05085, EC 2.6.1.52). Catalysed by phosphoserine aminotransferase: BKK80_06345, BKK80_31770.
(4) O-Phospho-4-hydroxy-L-threonine <=> 2-Amino-3-oxo-4-phosphonooxybutyrate. O-Phospho-4-hydroxy-L-threonine + NAD+ <=> 2-Amino-3-oxo-4-phosphonooxybutyrate + NADH + H+ (R05681, EC 1.1.1.262). Catalysed by 4-hydroxythreonine-4-phosphate dehydrogenase: BKK80_04280.
(5) 2-Amino-3-oxo-4-phosphonooxybutyrate <=> 3-Amino-2-oxopropyl phosphate. 2-Amino-3-oxo-4-phosphonooxybutyrate <=> 3-Amino-2-oxopropyl phosphate + CO2 (R07406, EC 1.1.1.262). Catalysed by 4-hydroxythreonine-4-phosphate dehydrogenase: BKK80_04280.
(6) 3-Amino-2-oxopropyl phosphate <=> Pyridoxine phosphate. 3-Amino-2-oxopropyl phosphate + 1-Deoxy-D-xylulose 5-phosphate <=> Pyridoxine phosphate + Orthophosphate + 2 H2O (R05838, EC 2.6.99.2). Catalysed by pyridoxine 5-phosphate synthase: BKK80_15525.
(7) Pyridoxine phosphate <=> Pyridoxal phosphate. Pyridoxine phosphate + Oxygen <=> Hydrogen peroxide + Pyridoxal phosphate (R00278, EC 1.4.3.5). Catalysed by pyridoxamine 5'-phosphate oxidase: BKK80_16570.

Purine degradation, xanthine => urea (module M00546, partly present):
(1) Xanthine <=> Urate. Reaction R02103 (BKK80_07080, BKK80_07075), as in step 7 of module M00958.
(2) Urate <=> 5-Hydroxyisourate. Urate + NADH + H+ + Oxygen <=> 5-Hydroxyisourate + NAD+ + H2O (R09514, EC 1.14.13.113). Catalysed by FAD-dependent urate hydroxylase: BKK80_11125, BKK80_11365.
(3) 5-Hydroxyisourate <=> 5-Hydroxy-2-oxo-4-ureido-2,5-dihydro-1H-imidazole-5-carboxylate. 5-Hydroxyisourate + H2O <=> 5-Hydroxy-2-oxo-4-ureido-2,5-dihydro-1H-imidazole-5-carboxylate (R06601, EC 3.5.2.17). Catalysed by 5-hydroxyisourate hydrolase: BKK80_07035.
(4) 5-Hydroxy-2-oxo-4-ureido-2,5-dihydro-1H-imidazole-5-carboxylate <=> (S)-Allantoin. 5-Hydroxy-2-oxo-4-ureido-2,5-dihydro-1H-imidazole-5-carboxylate <=> (S)-Allantoin + CO2 (R06604, EC 4.1.1.97). Catalysed by 2-oxo-4-hydroxy-4-carboxy-5-ureidoimidazoline decarboxylase: BKK80_07015.
(5) (S)-Allantoin <=> Allantoate. (S)-Allantoin + H2O <=> Allantoate (R02425, EC 3.5.2.5). Catalysed by allantoinase: BKK80_07020.
(6) Allantoate <=> Urea. Reaction R02422.

GABA (gamma-Aminobutyrate) shunt (module M00027, partly present):
(1) L-Glutamate <=> 4-Aminobutanoate. Reaction R00261.
(2) 4-Aminobutanoate <=> Succinate semialdehyde. 4-Aminobutanoate + 2-Oxoglutarate <=> Succinate semialdehyde + L-Glutamate (R01648, EC 2.6.1.19). Catalysed by 4-aminobutyrate aminotransferase: BKK80_20505, BKK80_21315. Alternatively: 4-Aminobutanoate + Pyruvate <=> Succinate semialdehyde + L-Alanine (R10178, EC 2.6.1.96). Catalysed by 4-aminobutyrate---pyruvate transaminase: BKK80_01950.
(3) Succinate semialdehyde <=> Succinate. Succinate semialdehyde + NAD+ + H2O <=> Succinate + NADH + H+ (R00713, EC 1.2.1.16). Catalysed by succinate-semialdehyde dehydrogenase / glutarate-semialdehyde dehydrogenase: gabD (BKK80_19940), gabD (BKK80_20950), BKK80_22255, gabD (BKK80_24475), gabD (BKK80_31540), BKK80_32170. Alternatively: Succinate semialdehyde + NADP+ + H2O <=> Succinate + NADPH + H+ (R00714, EC 1.2.1.16, 1.2.1.79). Catalysed by succinate-semialdehyde dehydrogenase / glutarate-semialdehyde dehydrogenase: gabD, BKK80_22255, BKK80_32170.

Pyrimidine degradation, uracil => beta-alanine, thymine => 3-aminoisobutanoate (module M00046, partly present):
(1) Uracil <=> 5,6-Dihydrouracil. Reaction R00978 or R00977.
(2) 5,6-Dihydrouracil <=> 3-Ureidopropionate. 5,6-Dihydrouracil + H2O <=> 3-Ureidopropionate (R02269, EC 3.5.2.2). Catalysed by dihydropyrimidinase: BKK80_02100.
(3) 3-Ureidopropionate <=> beta-Alanine. 3-Ureidopropionate + H2O <=> beta-Alanine + CO2 + Ammonia (R00905, EC 3.5.1.6). Catalysed by beta-ureidopropionase / N-carbamoyl-L-amino-acid hydrolase: BKK80_02020, BKK80_11810, BKK80_20525, BKK80_21325.
(4) New starting compound: Thymine <=> (R)-5,6-Dihydrothymine. Reaction R01415 or R11026.
(5) (R)-5,6-Dihydrothymine <=> (R)-3-Ureidoisobutyrate. (R)-5,6-Dihydrothymine + H2O <=> (R)-3-Ureidoisobutyrate (R03055, EC 3.5.2.2). Catalysed by dihydropyrimidinase: BKK80_02100.
(6) (R)-3-Ureidoisobutyrate <=> (R)-3-Amino-2-methylpropanoate. (R)-3-Ureidoisobutyrate + H2O <=> (R)-3-Amino-2-methylpropanoate + CO2 + Ammonia (R04666, EC 3.5.1.6). Catalysed by beta-ureidopropionase / N-carbamoyl-L-amino-acid hydrolase: BKK80_02020, BKK80_11810, BKK80_20525, BKK80_21325.

Benzoate degradation, cyclohexanecarboxylic acid =>pimeloyl-CoA (module M00540, partly present):
(1) Cyclohexane-1-carboxylate <=> Cyclohexane-1-carbonyl-CoA. Cyclohexane-1-carboxylate + CoA + ATP <=> Cyclohexane-1-carbonyl-CoA + AMP + Diphosphate (R05620, EC 6.2.1.-). Catalysed by cyclohexanecarboxylate-CoA ligase: BKK80_25140.
(2) Cyclohexane-1-carbonyl-CoA <=> Cyclohex-1-ene-1-carbonyl-CoA. Cyclohexane-1-carbonyl-CoA + Acceptor <=> Cyclohex-1-ene-1-carbonyl-CoA + Reduced acceptor (R05619, EC 1.3.-.-). Catalysed by cyclohexanecarboxyl-CoA dehydrogenase: BKK80_25135.
(3) Cyclohex-1-ene-1-carbonyl-CoA <=> 2-Hydroxycyclohexane-1-carbonyl-CoA. Reaction R05600.
(4) 2-Hydroxycyclohexane-1-carbonyl-CoA <=> 2-Oxocyclohexane-1-carbonyl-CoA. 2-Hydroxycyclohexane-1-carbonyl-CoA + NAD+ <=> 2-Oxocyclohexane-1-carbonyl-CoA + NADH + H+ (R05582, EC 1.1.1.-). Catalysed by 2-hydroxycyclohexanecarboxyl-CoA dehydrogenase: BKK80_25125.
(5) 2-Oxocyclohexane-1-carbonyl-CoA <=> Pimeloyl-CoA. 2-Oxocyclohexane-1-carbonyl-CoA + H2O <=> Pimeloyl-CoA (R05592, EC 3.1.2.-). Catalysed by 2-ketocyclohexanecarboxyl-CoA hydrolase: BKK80_25130.

Trehalose biosynthesis, D-glucose-1P => trehalose (module M00565, partly present):
(1) D-Glucose 1-phosphate <=> ADP-glucose. Reaction R00948.
(2) ADP-glucose <=> Amylose. Reaction R02421.
(3) Amylose <=> Starch (R02110, EC 2.4.1.18). Catalysed by 1,4-alpha-glucan branching enzyme: BKK80_30310.
(4) Starch <=> Maltodextrin. Starch + n H2O <=> (n+1) Maltodextrin (R11261, EC 3.2.1.68). Catalysed by isoamylase: BKK80_30315.
(5) Maltodextrin <=> 1-alpha-D-[(1->4)-alpha-D-Glucosyl](n-1)-alpha-D-glucopyranoside (R01824, EC 5.4.99.15). Catalysed by (1->4)-alpha-D-glucan 1-alpha-D-glucosylmutase: BKK80_30335.
(6) 1-alpha-D-[(1->4)-alpha-D-Glucosyl](n-1)-alpha-D-glucopyranoside <=> alpha,alpha-Trehalose. 1-alpha-D-[(1->4)-alpha-D-Glucosyl](n-1)-alpha-D-glucopyranoside + H2O <=> alpha,alpha-Trehalose + Maltodextrin (R11256, EC 3.2.1.141). Catalysed by maltooligosyltrehalose trehalohydrolase: BKK80_30330.

CDP-Abe biosynthesis, Glc-1P => CDP-Abe (module M01030, partly present):
(1) D-Glucose 1-phosphate <=> CDP-glucose. CTP + D-Glucose 1-phosphate <=> Diphosphate + CDP-glucose (R00956, EC 2.7.7.33). Catalysed by glucose-1-phosphate cytidylyltransferase: BKK80_31880.
(2) CDP-glucose <=> CDP-4-dehydro-6-deoxy-D-glucose. CDP-glucose <=> CDP-4-dehydro-6-deoxy-D-glucose + H2O (R02426, EC 4.2.1.45). Catalysed by CDP-glucose 4,6-dehydratase: BKK80_31875.
